A KEGG organism pathway
Organism: Citrobacter sp. XT1-2-2 (Prokaryotes > Bacteria > Enterobacteria > Citrobacter)
Projected from a reference pathway through KEGG orthologs, so not all of it need apply to this organism.

Reaction sequence 1:
Step 1: L-Aspartate => 4-Phospho-L-aspartate. ATP + L-Aspartate <=> ADP + 4-Phospho-L-aspartate (R00480, EC 2.7.2.4). Catalysed by aspartate kinase: lysC (M4I31_22150), lysC (M4I31_10355); bifunctional aspartokinase / homoserine dehydrogenase 1: thrA (M4I31_20160); bifunctional aspartokinase / homoserine dehydrogenase 2: metL (M4I31_22635).
Step 2: 4-Phospho-L-aspartate => L-Aspartate 4-semialdehyde. L-Aspartate 4-semialdehyde + Orthophosphate + NADP+ <=> 4-Phospho-L-aspartate + NADPH + H+ (R02291, EC 1.2.1.11). Catalysed by aspartate-semialdehyde dehydrogenase: asd (M4I31_01535).
Step 3: L-Aspartate 4-semialdehyde <=> L-Homoserine. L-Homoserine + NAD+ <=> L-Aspartate 4-semialdehyde + NADH + H+ (R01773, EC 1.1.1.3). Catalysed by bifunctional aspartokinase / homoserine dehydrogenase 1: thrA; bifunctional aspartokinase / homoserine dehydrogenase 2: metL. Alternatively: L-Homoserine + NADP+ <=> L-Aspartate 4-semialdehyde + NADPH + H+ (R01775, EC 1.1.1.3). Catalysed by bifunctional aspartokinase / homoserine dehydrogenase 1: thrA; bifunctional aspartokinase / homoserine dehydrogenase 2: metL.
Step 4: L-Homoserine => O-Phospho-L-homoserine. ATP + L-Homoserine <=> ADP + O-Phospho-L-homoserine (R01771, EC 2.7.1.39). Catalysed by homoserine kinase: thrB (M4I31_20155).
Step 5: O-Phospho-L-homoserine => L-Threonine. O-Phospho-L-homoserine + H2O <=> L-Threonine + Orthophosphate (R01466, EC 4.2.3.1). Catalysed by threonine synthase: thrC (M4I31_20150).

Reaction sequence 2:
Step 1: 3-Phospho-D-glycerate <=> 3-Phosphonooxypyruvate. 3-Phospho-D-glycerate + NAD+ <=> 3-Phosphonooxypyruvate + NADH + H+ (R01513, EC 1.1.1.95). Catalysed by D-3-phosphoglycerate dehydrogenase / 2-oxoglutarate reductase: serA (M4I31_04075).
Step 2: 3-Phosphonooxypyruvate <=> O-Phospho-L-serine. O-Phospho-L-serine + 2-Oxoglutarate <=> 3-Phosphonooxypyruvate + L-Glutamate (R04173, EC 2.6.1.52). Catalysed by phosphoserine aminotransferase: serC (M4I31_15130).
Step 3: O-Phospho-L-serine => L-Serine. O-Phospho-L-serine + H2O <=> L-Serine + Orthophosphate (R00582, EC 3.1.3.3). Catalysed by phosphoserine phosphatase: serB (M4I31_20245).

Reaction sequence 3:
Step 1: Glycine + Lipoylprotein <=> [Protein]-S8-aminomethyldihydrolipoyllysine + CO2 (R03425, EC 1.4.4.2). Catalysed by glycine cleavage system P protein (glycine dehydrogenase): gcvP (M4I31_04125).
Step 2: [Protein]-S8-aminomethyldihydrolipoyllysine + Tetrahydrofolate <=> Dihydrolipoylprotein + 5,10-Methylenetetrahydrofolate + Ammonia (R04125, EC 2.1.2.10). Catalysed by glycine cleavage system T protein (aminomethyltransferase): gcvT (M4I31_04115).
Step 3: Dihydrolipoylprotein => Lipoylprotein. Dihydrolipoylprotein + NAD+ <=> Lipoylprotein + NADH + H+ (R03815, EC 1.8.1.4). Catalysed by dihydrolipoyl dehydrogenase: lpdA (M4I31_19580).
Step 4: From the substrate of step 2: Glycine + Tetrahydrofolate => Ammonia + 5,10-Methylenetetrahydrofolate. Glycine + Tetrahydrofolate + NAD+ <=> 5,10-Methylenetetrahydrofolate + Ammonia + CO2 + NADH + H+ (R01221, EC 1.4.1.27). Catalysed by glycine cleavage system P protein (glycine dehydrogenase): gcvP; dihydrolipoyl dehydrogenase: lpdA; glycine cleavage system T protein (aminomethyltransferase): gcvT; glycine cleavage system H protein: gcvH (M4I31_04120).

Further reactions:
  L-Aspartate 4-semialdehyde => L-2,4-Diaminobutanoate. L-Glutamate + L-Aspartate 4-semialdehyde <=> 2-Oxoglutarate + L-2,4-Diaminobutanoate (R06977, EC 2.6.1.76). Catalysed by diaminobutyrate-2-oxoglutarate transaminase: M4I31_10360.
  Glycine <=> L-Serine. 5,10-Methylenetetrahydrofolate + Glycine + H2O <=> Tetrahydrofolate + L-Serine (R00945, EC 2.1.2.1). Catalysed by glycine hydroxymethyltransferase: glyA (M4I31_06380).
  L-Serine => Pyruvate. L-Serine <=> Pyruvate + Ammonia (R00220, EC 4.3.1.17, 4.3.1.19). Catalysed by L-serine dehydratase: tdcG (M4I31_03105), M4I31_04710, sdaA (M4I31_10110); threonine dehydratase: ilvA (M4I31_23725), tdcB (M4I31_03080).
  Betaine aldehyde => Betaine. Betaine aldehyde + NAD+ + H2O <=> Betaine + NADH + 2 H+ (R02565, EC 1.2.1.8). Catalysed by betaine-aldehyde dehydrogenase: M4I31_12825.
  Betaine aldehyde => Betaine. Betaine aldehyde + NADP+ + H2O <=> Betaine + NADPH + 2 H+ (R02566, EC 1.2.1.8). Catalysed by betaine-aldehyde dehydrogenase: M4I31_12825.
  L-2,4-Diaminobutanoate => 1,3-Diaminopropane. L-2,4-Diaminobutanoate <=> 1,3-Diaminopropane + CO2 (R07650, EC 4.1.1.86). Catalysed by L-2,4-diaminobutyrate decarboxylase: M4I31_10365.
  L-Threonine <=> Glycine. L-Threonine <=> Glycine + Acetaldehyde (R00751, EC 4.1.2.48). Catalysed by threonine aldolase: ltaE (M4I31_08545).
  Glycine <=> L-2-Amino-3-oxobutanoic acid. Acetyl-CoA + Glycine <=> CoA + L-2-Amino-3-oxobutanoic acid (R00371, EC 2.3.1.29). Catalysed by glycine C-acetyltransferase: kbl (M4I31_00630).
  Glycine <=> L-Allothreonine. L-Allothreonine <=> Glycine + Acetaldehyde (R06171, EC 4.1.2.48). Catalysed by threonine aldolase: ltaE.
  L-Allothreonine => L-2-Amino-3-oxobutanoic acid. L-Allothreonine + NADP+ <=> L-2-Amino-3-oxobutanoic acid + NADPH + H+ (R10851, EC 1.1.1.381). Catalysed by 3-hydroxy acid dehydrogenase / malonic semialdehyde reductase: ydfG (M4I31_12000).
  L-Threonine => 2-Oxobutanoate. L-Threonine <=> 2-Oxobutanoate + Ammonia (R00996, EC 4.3.1.19). Catalysed by threonine dehydratase: ilvA, tdcB.
  L-Threonine => L-2-Amino-3-oxobutanoic acid. L-Threonine + NAD+ <=> L-2-Amino-3-oxobutanoic acid + NADH + H+ (R01465, EC 1.1.1.103). Catalysed by threonine 3-dehydrogenase: tdh (M4I31_00635).
  L-Serine <=> D-Serine (R00589, EC 5.1.1.10). Catalysed by amino-acid racemase: M4I31_04470.
  D-Serine <=> Pyruvate. D-Serine <=> Pyruvate + Ammonia (R00221, EC 4.3.1.18). Catalysed by D-serine dehydratase: dsdA (M4I31_00085).
  L-Serine => Phosphatidylserine. CDP-diacylglycerol + L-Serine <=> CMP + Phosphatidylserine (R01800, EC 2.7.8.8). Catalysed by CDP-diacylglycerol---serine O-phosphatidyltransferase: pssA (M4I31_06190).
  L-Serine => L-Tryptophan. L-Serine + Indoleglycerol phosphate <=> L-Tryptophan + D-Glyceraldehyde 3-phosphate + H2O (R02722, EC 4.2.1.20). Catalysed by tryptophan synthase alpha chain: trpA (M4I31_10660); tryptophan synthase beta chain: trpB (M4I31_10665).
  D-Glycerate <=> Hydroxypyruvate. D-Glycerate + NAD+ <=> Hydroxypyruvate + NADH + H+ (R01388, EC 1.1.1.81). Catalysed by glyoxylate/hydroxypyruvate/2-ketogluconate reductase: ghrB (M4I31_00930); glyoxylate/hydroxypyruvate reductase: ghrA (M4I31_14490).
  D-Glycerate <=> Hydroxypyruvate. D-Glycerate + NADP+ <=> Hydroxypyruvate + NADPH + H+ (R01392, EC 1.1.1.79, 1.1.1.81). Catalysed by glyoxylate/hydroxypyruvate/2-ketogluconate reductase: ghrB; glyoxylate/hydroxypyruvate reductase: ghrA.
  D-Glycerate => 2-Phospho-D-glycerate. D-Glycerate + ATP <=> 2-Phospho-D-glycerate + ADP (R08572, EC 2.7.1.165). Catalysed by glycerate 2-kinase: glxK (M4I31_17325), garK (M4I31_03065), M4I31_04765.
  2-Phospho-D-glycerate <=> 3-Phospho-D-glycerate (R01518, EC 5.4.2.11, 5.4.2.12). Catalysed by 2,3-bisphosphoglycerate-dependent phosphoglycerate mutase: gpmA (M4I31_15840); 2,3-bisphosphoglycerate-independent phosphoglycerate mutase: gpmM (M4I31_00655); 2,3-bisphosphoglycerate-dependent phosphoglycerate mutase: gpmB (M4I31_20210).

Compounds on the reference map, across all species:
CO2; Ammonia; Pyruvate; Glycine; Glyoxylate; L-Aspartate; L-Serine; L-Tryptophan; L-Cysteine; Tetrahydrofolate; 2-Oxobutanoate; Choline; 5,10-Methylenetetrahydrofolate; Hydroxypyruvate; L-Threonine; 3-Phospho-D-glycerate; Sarcosine; D-Glycerate; L-Homoserine; Creatine; 5-Aminolevulinate; L-Aspartate 4-semialdehyde; Methylglyoxal; Betaine aldehyde; Guanidinoacetate; 2-Phospho-D-glycerate; Betaine; D-Serine; 1,3-Diaminopropane; O-Phospho-L-serine; N,N-Dimethylglycine; O-Phospho-L-homoserine; [Protein]-S8-aminomethyldihydrolipoyllysine; Aminoacetone; Lipoylprotein; L-Cystathionine; Phosphatidylserine; Dihydrolipoylprotein; 4-Phospho-L-aspartate; (R)-1-Aminopropan-2-ol; 3-Phosphonooxypyruvate; L-2,4-Diaminobutanoate; L-2-Amino-3-oxobutanoic acid; L-Allothreonine; Ectoine; N(gamma)-Acetyldiaminobutyrate; 5-Hydroxyectoine; N(alpha)-Acetyl-L-2,4-diaminobutyrate

The pathway described above: Glycine, serine and threonine metabolism - Citrobacter sp. XT1-2-2
KEGG pathway cix00260
Class: Metabolism > Amino acid metabolism

Serine is derived from 3-phospho-D-glycerate, an intermediate of glycolysis, and glycine is derived from serine. Threonine is an essential amino acid, which animals cannot synthesize. In bacteria and plants, threonine is derived from aspartate.

Modules complete in this genome:
  Serine biosynthesis, glycerate-3P => serine (M00020)
  Threonine biosynthesis, aspartate => homoserine => threonine (M00018)
  Glycine cleavage system (M00621)

Related pathways:
  Glycolysis / Gluconeogenesis; Citrate cycle (TCA cycle); Purine metabolism; Alanine, aspartate and glutamate metabolism; Cysteine and methionine metabolism; Valine, leucine and isoleucine biosynthesis; Lysine biosynthesis; Arginine and proline metabolism; Cyanoamino acid metabolism; D-Amino acid metabolism; Glycerophospholipid metabolism; Sphingolipid metabolism; Pyruvate metabolism; Glyoxylate and dicarboxylate metabolism; Propanoate metabolism; Methane metabolism; Porphyrin metabolism; Sulfur metabolism
